One subsystem of AGORA 1.03 Bacteroides ovatus SD CC 2a, a genome-scale metabolic model of Bacteroides ovatus SD CC 2a: 19 reactions and 19 genes.

reaction | equation | compartment | EC | gene rule | PMID
N-acetylornithine carbamoyltransferase | N(2)-acetyl-L-ornithine + Carbamoyl phosphate => N-Acetyl-L-citrulline + phosphate | cytosol | - | 702444.3.peg.472 | -
acetylornithine transaminase | N(2)-acetyl-L-ornithine + 2-Oxoglutarate <=> 2-acetamido-5-oxopentanoate + L-glutamate(1-) | cytosol | 2.6.1.11 | 702444.3.peg.1413 | -
glutamate 5-kinase | ATP + L-glutamate(1-) => ADP + L-Glutamate 5-phosphate | cytosol | 2.7.2.11 | 702444.3.peg.475 | -
Glutamate-5-semialdehyde dehydrogenase, reversible | L-Glutamate 5-phosphate + H+ + NADPH <=> L-Glutamate 5-semialdehyde + NADP+ + phosphate | cytosol | - | 702444.3.peg.473 | -
ornithine transacetylase | N(2)-acetyl-L-ornithine + L-glutamate(1-) <=> N-acetyl-L-glutamate(2-) + Ornithine | cytosol | 2.3.1.35 | 702444.3.peg.1491 | -
acetylglutamate kinase | N-acetyl-L-glutamate(2-) + ATP => N-acetyl-L-gamma-glutamyl phosphate(3-) + ADP | cytosol | 2.7.2.8 | 702444.3.peg.3065 | -
putative succinylornthine synthesis (hypothetical reaction) | Ornithine + Succinate => H2O + N2-Succinyl-L-ornithine | cytosol | - | - | -
N-succinyl-L-ornithine transcarbamylase | Carbamoyl phosphate + N2-Succinyl-L-ornithine => phosphate + N-succinyl-L-citrulline | cytosol | - | - | -
N-succinyl-L-citrulline desuccinylase (spontaneous) | H2O + N-succinyl-L-citrulline => L-citrulline + H+ + Succinate | cytosol | - | - | -
arginine decarboxylase | L-argininium(1+) + H+ => agmatinium(2+) + CO2 | cytosol | 4.1.1.19 | 702444.3.peg.3066 | -
Agmantine deiminase | agmatinium(2+) + H2O => N-Carbamoylputrescine + Ammonium | cytosol | - | 702444.3.peg.369 | -
N-Carbamoylputrescine amidase | H2O + 2 H+ + N-Carbamoylputrescine => CO2 + Ammonium + Putrescine | cytosol | - | 702444.3.peg.370 | -
L-Erythro-4-Hydroxyglutamate:2-Oxoglutarate Aminotransferase | 2-Oxoglutarate + erythro-4-hydroxy-L-glutamate(1-) => 4-hydroxy-2-oxoglutarate(2-) + L-glutamate(1-) | cytosol | 2.6.1.23 | (702444.3.peg.2225 and 702444.3.peg.2241) or (702444.3.peg.2464 and 702444.3.peg.2870) or (702444.3.peg.3115 and 702444.3.peg.476) | -
2-dehydro-3-deoxy-phosphogluconate aldolase | 4-hydroxy-2-oxoglutarate(2-) <=> glyoxylate + pyruvate | cytosol | 4.1.3.16, 4.1.3.42 | 702444.3.peg.654 | -
methylthioadenosine nucleosidase | 5-Methylthioadenosine + H2O => 5-Methylthio-D-ribose + Adenine | cytosol | 3.2.2.16, 3.2.2.9 | 702444.3.peg.3828 | -
L-ProlineNADP+ 5-oxidoreductase | NADP+ + L-proline <=> 1-Pyrroline-5-carboxylate + 2 H+ + NADPH | cytosol | - | 702444.3.peg.1414 | -
L-ProlineNAD+ 5-Oxidoreductase | NAD+ + L-proline => 1-Pyrroline-5-carboxylate + 2 H+ + NADH | cytosol | 1.5.1.2, 1.5.99.8 | 702444.3.peg.1414 | -
Spermidine acetyltransferase | Acetyl-CoA + Spermidine => N(1)-acetylspermidinium(2+) + CoA + H+ | cytosol | 2.3.1.57 | 702444.3.peg.921 | -
Spermidine acetyltransferase (N8) | Acetyl-CoA + Spermidine => CoA + H+ + N(8)-acetylspermidinium(2+) | cytosol | 2.3.1.57, 2.6.1.29 | 702444.3.peg.921 | -

Subsystem: Arginine and proline metabolism